One subsystem of Lactobacillus harbinensis strain BM-LH14723 (Tjmoutinho/Lactobacillus), a genome-scale metabolic model of Schleiferilactobacillus harbinensis: 6 reactions and 4 genes.
The model file names no subsystems; reactions are grouped by the subsystem or pathway that their identifiers have in BiGG, VMH, KEGG or MetaCyc, so a group may be only a fragment of its pathway.

reaction | equation | compartment | EC | gene rule | PMID
(R)-Glycerate:NAD+ oxidoreductase | NAD + Glycerate <=> NADH + H+ + Tartronate semialdehyde | cytosol | 1.1.1.60 | 304207_._4_._peg_._90 or 304207_._4_._peg_._90 | -
(R)-Glycerate:NADP+ oxidoreductase | NADP + Glycerate <=> NADPH + H+ + Tartronate semialdehyde | cytosol | 1.1.1.60 | 304207_._4_._peg_._90 or 304207_._4_._peg_._90 | -
Glycolate:NADP+ oxidoreductase | NADP + Glycolate <=> NADPH + Glyoxalate + H+ | cytosol | 1.1.1.26, 1.1.1.79 | 304207_._4_._peg_._1901 and 304207_._4_._peg_._1901 | -
Glycolate:NAD+ oxidoreductase | NAD + Glycolate <=> NADH + Glyoxalate + H+ | cytosol | 1.1.1.26, 1.1.1.29, 1.1.99.14 | (304207_._4_._peg_._1901 and 304207_._4_._peg_._1901) or 304207_._4_._peg_._1901 | -
glycine synthase | NAD + Glycine + Tetrahydrofolate <=> NADH + CO2 + NH3 + 5-10-Methylenetetrahydrofolate | cytosol | 1.4.4.2, 1.8.1.4, 2.1.2.10 | 304207_._4_._peg_._2040 | -
hydroxypyruvate carboxy-lyase (glycolaldehyde-forming) | H+ + Hydroxypyruvate <=> CO2 + Glycolaldehyde | cytosol | 4.1.1.40 | 304207_._4_._peg_._2014 | -

Genes: 304207_._4_._peg_._90, 304207_._4_._peg_._1901, 304207_._4_._peg_._2040, 304207_._4_._peg_._2014

Subsystem: Glyoxylate and dicarboxylate metabolism